One subsystem of 212042.8 (emmamglass/PATHGENN), a genome-scale metabolic model of Anaplasma phagocytophilum str. HZ: 8 reactions and 7 genes.
The model file names no subsystems; reactions are grouped by the subsystem or pathway that their identifiers have in BiGG, VMH, KEGG or MetaCyc, so a group may be only a fragment of its pathway.
Gene identifiers with a prefix, such as daa:AKL17_2636, appear to be sequence matches in KEGG and can belong to other species.

1. 5-Methyltetrahydrofolate:L-homocysteine S-methyltransferase, EC 2.1.1.13
   Homocysteine + 5-Methyltetrahydrofolate <=> L-Methionine + Tetrahydrofolate  (cytosol)
   Genes: daa:AKL17_2636

2. Methionine Adenosyltransferase, EC 2.5.1.6
   H2O + ATP + L-Methionine => S-Adenosyl-L-methionine + Phosphate + PPi + H+  (cytosol)
   Genes: aph:APH_0007 or aph:APH_0058

3. DNA (cytosine-5-)-methyltransferase, EC 2.1.1.37
   DNA cytosine + S-Adenosyl-L-methionine <=> DNA 5-methylcytosine + S-Adenosyl-homocysteine + H+  (cytosol)
   Genes: ank:AnaeK_3948

4. (R)-2-hydroxyacid:NAD+ oxidoreductase, EC 1.1.1.272, 1.1.1.337
   (2R)-3-Sulfolactate + NAD <=> NADH + H+ + 3-Sulfopyruvate  (cytosol)
   Genes: apy:YYU_02990

5. L-Cysteate:2-oxoglutarate aminotransferase, EC 2.6.1.1
   L-Cysteate + 2-Oxoglutarate <=> 3-Sulfopyruvate + L-Glutamate  (cytosol)
   Genes: aph:APH_0660

6. 3-Sulfino-L-Alanine:2-Oxoglutarate Aminotransferase, EC 2.6.1.1
   3-Sulfinoalanine + 2-Oxoglutarate <=> 3-Sulfinopyruvate + L-Glutamate  (cytosol)
   Genes: aph:APH_0660

7. CGT, EC 2.6.1.1, 2.6.1.3
   Mercaptopyruvate + L-Glutamate <=> L-Cysteine + 2-Oxoglutarate  (cytosol)
   Genes: aph:APH_0660

8. Cysteine Synthase, EC 2.5.1.47, 2.5.1.65
   H2S + O-Acetyl-L-serine => Acetate + L-Cysteine  (cytosol)
   Genes: thap:FNC98_15825

Subsystem: Cysteine and methionine metabolism